One subsystem of AGORA2 Escherichia coli TW15901, a genome-scale metabolic model of Escherichia coli TW15901, version 2.01: 17 reactions and 9 genes.

- L-alanine + H+ + Pimeloyl-CoA <-> 8-Amino-7-oxononanoate + CO2 + CoA in the cytosol. 8-amino-7-oxononanoate synthase (EC 2.3.1.47), no gene assigned. MetaNetX MNXR733.
- 8-Amino-7-oxononanoate + S-Adenosyl-L-methionine <-> S-Adenosyl-4-methylthio-2-oxobutanoate + 7,8-Diaminononanoate in the cytosol. adenosylmethionine-8-amino-7-oxononanoate transaminase (EC 2.6.1.62), encoded by 1005562.3.820.peg. MetaNetX MNXR700.
- ATP + CO2 + 7,8-Diaminononanoate -> ADP + Dethiobiotin + 3 H+ + phosphate in the cytosol. dethiobiotin synthase (EC 6.3.3.3), encoded by 1005562.3.1878.peg or 1005562.3.824.peg. MetaNetX MNXR1455.
- S-Adenosyl-L-methionine + Dethiobiotin + Sulfur -> Biotin + 5-Deoxyadenosine + H+ + L-methionine in the cytosol. Biotin synthase (EC 2.8.1.6), encoded by 1005562.3.821.peg. MetaNetX MNXR81823.
- d-biotin d-sulfoxide + H+ + NADH -> Biotin + H2O + NAD+ in the cytosol. Biotin sulfoxide reductase (EC 1.-.-.-), encoded by BD75_RS04535. MetaNetX MNXR26767.
- d-biotin d-sulfoxide + H+ + NADPH -> Biotin + H2O + NADP+ in the cytosol. Biotin sulfoxide reductase (EC 1.-.-.-), encoded by BD75_RS04535. MetaNetX MNXR26768.
- Holocarboxylase (biotin covalent bound to Lys residue of apoC) + ATP + Bicarbonate -> ADP + Carboxybiotin-carboxyl-carrier protein + H+ + phosphate in the cytosol. biotin-carboxyl-carrier-protein:carbon-dioxide ligase (ADP-forming), encoded by BD75_RS05950 and BD75_RS02175 and unknown gene and BD75_RS05945.
- S-Adenosyl-L-methionine + Malonyl-CoA -> S-Adenosyl-L-homocysteine + Malonyl-CoA methyl ester in the cytosol. Malonyl-CoA methyltransferase BioC (EC 2.1.1.197), no gene assigned.
- H+ + Malonyl-[acyl-carrier protein] + Malonyl-CoA methyl ester -> 3-ketoglutaryl-ACP methyl ester + CO2 + CoA in the cytosol. Malonyl-CoA condensation catalyzed by FabH, no gene assigned.
- 3-ketoglutaryl-ACP methyl ester + H+ + NADPH -> 3-hydroxyglutaryl-ACP methyl ester + NADP+ in the cytosol. 3-ketoacyl-ACP-reductase (FabG), no gene assigned.
- 3-hydroxyglutaryl-ACP methyl ester -> Enoylglutaryl-ACP methyl ester + H2O in the cytosol. 3-hydroxyacyl-ACP-dehydratase (FabZ), no gene assigned.
- Enoylglutaryl-ACP methyl ester + H+ + NADPH -> Glutaryl-ACP methyl ester + NADP+ in the cytosol. Enoyl-ACP-reductase (FabI), no gene assigned.
- Glutaryl-ACP methyl ester + H+ + Malonyl-[acyl-carrier protein] -> 3-ketopimeloyl-ACP methyl ester + acyl carrier protein + CO2 in the cytosol. Glutaryl-ACP condensation catalyzed by FabB or FabF, no gene assigned.
- 3-ketopimeloyl-ACP methyl ester + H+ + NADPH -> 3-hydroxypimeloyl-ACP methyl ester + NADP+ in the cytosol. 3-ketoacyl-ACP-reductase (FabG), no gene assigned.
- 3-hydroxypimeloyl-ACP methyl ester -> Enoylpimeloyl-ACP methyl ester + H2O in the cytosol. 3-hydroxyacyl-ACP-dehydratase (FabZ), no gene assigned.
- Enoylpimeloyl-ACP methyl ester + H+ + NADPH -> NADP+ + Pimeloyl-ACP methyl ester in the cytosol. Enoyl-ACP-reductase (FabI), no gene assigned.
- H2O + Pimeloyl-ACP methyl ester -> H+ + methanol + Pimeloyl-ACP in the cytosol. Cleavage of ester from pimeloyl-ACP methyl ester (BioH) (EC 3.1.1.85), encoded by 1005562.3.3738_4.peg.

Subsystem: Biotin metabolism